Organism: Pseudomonas aeruginosa PAO1
Source: PAMDB

## Proteins
Glycerol-3-phosphate acyltransferase (plsB, PA3673); Phosphatidylserine decarboxylase proenzyme (psd, PA4957)

## Metabolites
Coenzyme A; Phosphate; Dihydroxyacetone phosphate; L-Serine; Carbon dioxide; Water; NADP; NADPH; Pyrophosphate; Hydrogen Ion; PE(18:1(9Z)/14:0); Cytidine triphosphate; Cytidine monophosphate; PG(18:1(9Z)/16:1(9Z)); Glycerol 3-phosphate; Stearoyl-CoA; Ethanolamine

Pathway: phospholipid biosynthesis (CL(18:1(9Z)/16:1(9Z)/18:1(9Z)/14:0))